Transport in Saccharomyces cerevisiae S288C (part 25 of 27)
Subsystem of ecYeast7_proteomics (DD-DeCaF/model), a genome-scale metabolic model of Saccharomyces cerevisiae S288C. It holds 4697 reactions and 133 genes.
The model file names no subsystems; reactions are grouped by the subsystem or pathway that their identifiers have in BiGG, VMH, KEGG or MetaCyc, so a group may be only a fragment of its pathway.

3978. ATP transport, cytoplasm-cell envelope (reversible) (r_3601_REV)
   ATP [cell envelope] → ATP [cytoplasm]

3979. ADP transport, cytoplasm-cell envelope (reversible) (r_3602_REV)
   ADP [cell envelope] → ADP [cytoplasm]

3980. H+ transport, cytoplasm-cell envelope (reversible) (r_3603_REV)
   H+ [cell envelope] → H+ [cytoplasm]

3981. H2O transport, cytoplasm-cell envelope (reversible) (r_3604_REV)
   H2O [cell envelope] → H2O [cytoplasm]

3982. phosphate transport, cytoplasm-cell envelope (reversible) (r_3605_REV)
   phosphate [cell envelope] → phosphate [cytoplasm]

3983. H2O transport, cytoplasm-vacuolar membrane (reversible) (r_3648_REV)
   H2O [vacuolar membrane] → H2O [cytoplasm]

3984. phosphate transport, cytoplasm-vacuolar membrane (reversible) (r_3649_REV)
   phosphate [vacuolar membrane] → phosphate [cytoplasm]

3985. H+ transport, cytoplasm-vacuolar membrane (reversible) (r_3650_REV)
   H+ [vacuolar membrane] → H+ [cytoplasm]

3986. ATP transport, cytoplasm-vacuolar membrane (reversible) (r_3651_REV)
   ATP [vacuolar membrane] → ATP [cytoplasm]

3987. ADP transport, cytoplasm-vacuolar membrane (reversible) (r_3652_REV)
   ADP [vacuolar membrane] → ADP [cytoplasm]

3988. carbon dioxide transport, cytoplasm-vacuolar membrane (reversible) (r_3653_REV)
   CO2 [vacuolar membrane] → CO2 [cytoplasm]

3989. H2O transport, cytoplasm-Golgi membrane (reversible) (r_3662_REV)
   H2O [golgi membrane] → H2O [cytoplasm]

3990. phosphate transport, cytoplasm-Golgi membrane (reversible) (r_3663_REV)
   phosphate [golgi membrane] → phosphate [cytoplasm]

3991. H+ transport, cytoplasm-Golgi membrane (reversible) (r_3664_REV)
   H+ [golgi membrane] → H+ [cytoplasm]

3992. carbon dioxide transport, cytoplasm-Golgi membrane (reversible) (r_3665_REV)
   CO2 [golgi membrane] → CO2 [cytoplasm]

3993. ATP transport, cytoplasm-Golgi membrane (reversible) (r_3666_REV)
   ATP [golgi membrane] → ATP [cytoplasm]

3994. ADP transport, cytoplasm-Golgi membrane (reversible) (r_3667_REV)
   ADP [golgi membrane] → ADP [cytoplasm]

3995. H2O transport, cytoplasm-mitochondrial membrane (reversible) (r_3668_REV)
   H2O [mitochondrial membrane] → H2O [cytoplasm]

3996. carbon dioxide transport, cytoplasm-mitochondrial membrane (reversible) (r_3669_REV)
   CO2 [mitochondrial membrane] → CO2 [cytoplasm]

3997. coenzyme A transport, mitochondrial membrane-cytoplasm (reversible) (r_3680_REV)
   CoA [cytoplasm] → CoA [mitochondrial membrane]

3998. H+ transport, mitochondrion-mitochondrial membrane (reversible) (r_3957_REV)
   H+ [mitochondrial membrane] → H+ [mitochondrion]

3999. CMP transport, mitochondrion-mitochondrial membrane (reversible) (r_3959_REV)
   CMP [mitochondrial membrane] → CMP [mitochondrion]

4000. phosphate transport, mitochondrion-mitochondrial membrane (reversible) (r_3961_REV)
   phosphate [mitochondrial membrane] → phosphate [mitochondrion]

4001. diphosphate transport, mitochondrion-mitochondrial membrane (reversible) (r_3962_REV)
   diphosphate [mitochondrial membrane] → diphosphate [mitochondrion]

4002. r_0005No1
   pmet_r_0005 [cytoplasm] + 0.000387417 prot_P40989 [cytoplasm] → (1->3)-beta-D-glucan [cell envelope] + H+ [cytoplasm] + UDP [cytoplasm]

4003. (1->3)-beta-D-glucan transport (r_1543)
   (1->3)-beta-D-glucan [cell envelope] → (1->3)-beta-D-glucan [cytoplasm]

4004. (1->3)-beta-D-glucan transport (reversible) (r_1543_REV)
   (1->3)-beta-D-glucan [cytoplasm] → (1->3)-beta-D-glucan [cell envelope]

4005. r_0005No2
   pmet_r_0005 [cytoplasm] + 0.000387417 prot_Q3E810 [cytoplasm] → (1->3)-beta-D-glucan [cell envelope] + H+ [cytoplasm] + UDP [cytoplasm]

4006. r_0033No1
   pmet_r_0033 [cytoplasm] + 4.16458e-07 prot_P22434 [mitochondrion] → AMP [cytoplasm] + H+ [cytoplasm]

4007. r_0058No1
   1.11111e-05 prot_P47096 [endoplasmic reticulum] + 3-hydroxyanthranilate [cytoplasm] + oxygen [cytoplasm] → 2-amino-3-carboxymuconate-6-semialdehyde [cytoplasm] + H+ [cytoplasm]

4008. r_0069No1
   6.80828e-08 prot_P16120 [lipid particle] + 4-(phosphonooxy)-L-threonine [cytoplasm] + H2O [cytoplasm] → 4-hydroxy-L-threonine [cytoplasm] + phosphate [cytoplasm]

4009. r_0075No1
   0.00106838 prot_Q07938 [lipid particle] + 5'-S-methyl-5'-thioadenosine [cytoplasm] + phosphate [cytoplasm] → adenine [cytoplasm] + S-methyl-5-thio-alpha-D-ribose 1-phosphate [cytoplasm]

4010. r_0091No2
   pmet_r_0091 [cytoplasm] + 2.77778e-05 prot_P38858 [extracellular] → 6-phospho-D-gluconate [cytoplasm] + H+ [cytoplasm]

4011. r_0112No2
   pmet_r_0112 [cytoplasm] + 4.45157e-06 prot_P52910 [endoplasmic reticulum] → acetyl-CoA [cytoplasm] + AMP [cytoplasm] + diphosphate [cytoplasm]

4012. arm_r_0116
   FMN [extracellular] + H2O [extracellular] → pmet_r_0116 [cytoplasm]

4013. r_0116No1
   pmet_r_0116 [cytoplasm] + 6.79995e-09 prot_P35842 [cytoplasm] → phosphate [extracellular] + riboflavin [extracellular]

4014. riboflavin transport (r_2040)
   riboflavin [extracellular] → riboflavin [cytoplasm]

4015. riboflavin transport (r_2039)
   riboflavin [cytoplasm] → riboflavin [mitochondrion]

4016. r_0966No1
   3.90137e-05 prot_Q03778 [cytoplasm] + ATP [mitochondrion] + riboflavin [mitochondrion] → ADP [mitochondrion] + FMN [mitochondrion] + H+ [mitochondrion]

4017. UTP transport (r_1275)
   FMN [mitochondrion] + H+ [cytoplasm] + UMP [mitochondrion] + UTP [cytoplasm] → FMN [cytoplasm] + H+ [mitochondrion] + UMP [cytoplasm] + UTP [mitochondrion]
   Genes: RIM2

4018. r_0440No1
   0.000841751 prot_P38913 [lipid particle] + ATP [cytoplasm] + FMN [cytoplasm] + H+ [cytoplasm] → diphosphate [cytoplasm] + FAD [cytoplasm]

4019. r_0441No1
   1.47754e-05 prot_Q07923 [lipid particle] + FMN [cytoplasm] + H+ [cytoplasm] + NADH [cytoplasm] → FMNH2 [cytoplasm] + NAD [cytoplasm]

4020. r_0442No1
   6.94444e-08 prot_Q07923 [lipid particle] + FMN [cytoplasm] + H+ [cytoplasm] + NADPH [cytoplasm] → FMNH2 [cytoplasm] + NADP(+) [cytoplasm]

4021. r_0116No2
   pmet_r_0116 [cytoplasm] + 6.79995e-09 prot_P00635 [nucleus] → phosphate [extracellular] + riboflavin [extracellular]

4022. r_0143No1
   1.63399e-06 prot_P15274 [golgi] + AMP [cytoplasm] + H+ [cytoplasm] + H2O [cytoplasm] → ammonium [cytoplasm] + IMP [cytoplasm]

4023. r_0077No1
   3.33467e-07 prot_Q99312 [lipid particle] + H2O [cytoplasm] + IMP [cytoplasm] → inosine [cytoplasm] + phosphate [cytoplasm]

4024. r_0148No1
   3.15836e-07 prot_P07170 [golgi] + AMP [cytoplasm] + ATP [cytoplasm] → 2 ADP [cytoplasm]

4025. r_0151No1
   3.7037e-05 prot_Q05911 [golgi] + 5'-phosphoribosyl-4-(N-succinocarboxamide)-5-aminoimidazole [cytoplasm] → AICAR [cytoplasm] + fumarate [cytoplasm]

4026. r_0168No3
   pmet_r_0168 [cytoplasm] + 3.08642e-07 prot_Q04894 [nucleus] → 2-methylbutanol [cytoplasm] + NADP(+) [cytoplasm]

4027. r_0171No2
   pmet_r_0171 [cytoplasm] + 3.08642e-07 prot_Q04894 [nucleus] → 2-phenylethanol [cytoplasm] + NADP(+) [cytoplasm]

4028. 2-phenylethanol transport (reversible) (r_1590_REV)
   2-phenylethanol [cytoplasm] → 2-phenylethanol [extracellular]

4029. 2-phenylethanol transport (r_1590)
   2-phenylethanol [extracellular] → 2-phenylethanol [cytoplasm]

4030. 2-phenylethanol transport (reversible) (r_1591_REV)
   2-phenylethanol [cytoplasm] → 2-phenylethanol [mitochondrion]

4031. 2-phenylethanol transport (r_1591)
   2-phenylethanol [mitochondrion] → 2-phenylethanol [cytoplasm]

4032. arm_r_0172
   3-aminopropanal [cytoplasm] + H2O [cytoplasm] + NAD [cytoplasm] → pmet_r_0172 [nucleus]

4033. r_0172No1
   pmet_r_0172 [nucleus] + 4.11523e-06 prot_P54114 [endoplasmic reticulum] → beta-alanine [cytoplasm] + 2 H+ [cytoplasm] + NADH [cytoplasm]

4034. r_0172No2
   pmet_r_0172 [nucleus] + 8.76271e-06 prot_P47771 [cytoplasm] → beta-alanine [cytoplasm] + 2 H+ [cytoplasm] + NADH [cytoplasm]

4035. r_0178No1
   pmet_r_0178 [mitochondrion] + 5.24109e-06 prot_P40047 [endoplasmic reticulum] → 2 H+ [mitochondrion] + indole-3-acetate [mitochondrion] + NADPH [mitochondrion]

4036. r_0178No2
   pmet_r_0178 [mitochondrion] + 5.24109e-06 prot_P46367 [endoplasmic reticulum] → 2 H+ [mitochondrion] + indole-3-acetate [mitochondrion] + NADPH [mitochondrion]

4037. r_0181No2
   pmet_r_0181 [cytoplasm] + 3.08642e-07 prot_Q04894 [nucleus] → isoamylol [cytoplasm] + NADP(+) [cytoplasm]

4038. r_0184No2
   pmet_r_0184 [cytoplasm] + 3.08642e-07 prot_Q04894 [nucleus] → isobutanol [cytoplasm] + NADP(+) [cytoplasm]

4039. r_0185No1
   pmet_r_0185 [cytoplasm] + 5.55556e-06 prot_P54114 [endoplasmic reticulum] → 2 H+ [cytoplasm] + NADH [cytoplasm] + phenylacetic acid [cytoplasm]

4040. r_0187No1
   pmet_r_0187 [mitochondrion] + 3.08642e-07 prot_P10127 [cytoplasm] → NAD [mitochondrion] + tryptophol [mitochondrion]

4041. tryptophol transport (reversible) (r_2085_REV)
   tryptophol [mitochondrion] → tryptophol [cytoplasm]

4042. tryptophol transport (r_2084)
   tryptophol [cytoplasm] → tryptophol [extracellular]

4043. tryptophol transport (reversible) (r_2084_REV)
   tryptophol [extracellular] → tryptophol [cytoplasm]

4044. tryptophol transport (r_2085)
   tryptophol [cytoplasm] → tryptophol [mitochondrion]

4045. r_0187No2
   pmet_r_0187 [mitochondrion] + 1.68759e-07 prot_P07246 [cytoplasm] → NAD [mitochondrion] + tryptophol [mitochondrion]

4046. arm_r_0195
   D-glucose 6-phosphate [cytoplasm] + UDP-D-glucose [cytoplasm] → pmet r 0195 [endoplasmic reticulum membrane]

4047. r_0195No1
   pmet r 0195 [endoplasmic reticulum membrane] + 1.90259e-05 prot_P31688 [endoplasmic reticulum membrane] + 1.90259e-05 prot_Q00764 [endoplasmic reticulum membrane] + 1.90259e-05 prot_Q8TGT0 [endoplasmic reticulum membrane] → alpha,alpha-trehalose 6-phosphate [cytoplasm] + H+ [cytoplasm] + UDP [cytoplasm]

4048. r_0195No2
   pmet r 0195 [endoplasmic reticulum membrane] + 1.90259e-05 prot_P31688 [endoplasmic reticulum membrane] + 1.90259e-05 prot_P38426 [endoplasmic reticulum membrane] + 1.90259e-05 prot_Q00764 [endoplasmic reticulum membrane] → alpha,alpha-trehalose 6-phosphate [cytoplasm] + H+ [cytoplasm] + UDP [cytoplasm]

4049. r_0223No1
   9.25926e-05 prot_P16550 [endoplasmic reticulum membrane] + ADP [cytoplasm] + GTP [cytoplasm] + H+ [cytoplasm] → P1-(5'-adenosyl),P4-(5'-guanosyl) tetraphosphate [cytoplasm] + phosphate [cytoplasm]

4050. r_0224No1
   9.25926e-05 prot_P16550 [endoplasmic reticulum membrane] + GDP [cytoplasm] + GTP [cytoplasm] + H+ [cytoplasm] → P(1),P(4)-bis(5'-guanosyl) tetraphosphate [cytoplasm] + phosphate [cytoplasm]

4051. arm_r_0226
   ADP [mitochondrion] + 3 H+ [cytoplasm] + phosphate [mitochondrion] → pmet r 0226 [endoplasmic reticulum membrane]

4052. arm_r_0227
   ATP [cytoplasm] + H2O [cytoplasm] → pmet r 0227 [endoplasmic reticulum membrane]

4053. r_0227No1
   pmet r 0227 [endoplasmic reticulum membrane] + 4.89908e-06 prot_P05030 [endoplasmic reticulum membrane] + 4.89908e-06 prot_P32903 [endoplasmic reticulum membrane] + 4.89908e-06 prot_P40975 [endoplasmic reticulum membrane] → ADP [cytoplasm] + H+ [extracellular] + phosphate [cytoplasm]

4054. r_0227No2
   pmet r 0227 [endoplasmic reticulum membrane] + 4.89908e-06 prot_P19657 [endoplasmic reticulum membrane] + 4.89908e-06 prot_P32903 [endoplasmic reticulum membrane] + 4.89908e-06 prot_P40975 [endoplasmic reticulum membrane] → ADP [cytoplasm] + H+ [extracellular] + phosphate [cytoplasm]

4055. r_0227No3
   pmet r 0227 [endoplasmic reticulum membrane] + 3.22997e-07 prot_P40009 [cell envelope] → ADP [cytoplasm] + H+ [extracellular] + phosphate [cytoplasm]

4056. arm_r_0272
   UDP-N-acetyl-alpha-D-glucosamine [cytoplasm] → pmet_r_0272 [cell envelope]

4057. r_0272No1
   pmet_r_0272 [cell envelope] + 0.000841751 prot_P29465 [cell envelope] → chitin [cytoplasm] + H+ [cytoplasm] + UDP [cytoplasm]

4058. arm_r_0271
   chitin [cytoplasm] + H2O [cytoplasm] → pmet_r_0271 [cell envelope]

4059. r_0271No1
   pmet_r_0271 [cell envelope] + 2.86664e-06 prot_Q06702 [cell envelope] → acetate [cytoplasm] + chitosan [cell envelope] + H+ [cytoplasm]

4060. r_0271No2
   pmet_r_0271 [cell envelope] + 2.86664e-06 prot_Q06703 [cell envelope] → acetate [cytoplasm] + chitosan [cell envelope] + H+ [cytoplasm]

4061. r_0272No2
   pmet_r_0272 [cell envelope] + 0.000841751 prot_P14180 [cell envelope] → chitin [cytoplasm] + H+ [cytoplasm] + UDP [cytoplasm]

4062. r_0272No3
   pmet_r_0272 [cell envelope] + 0.000841751 prot_P08004 [cell envelope] → chitin [cytoplasm] + H+ [cytoplasm] + UDP [cytoplasm]

4063. r_0304No1
   1.73611e-05 prot_P11353 [cell envelope] + coproporphyrinogen III [cytoplasm] + 2 H+ [cytoplasm] + oxygen [cytoplasm] → 2 CO2 [cytoplasm] + 2 H2O [cytoplasm] + protoporphyrinogen [cytoplasm]

4064. protoporphyrinogen IX transport (r_2022)
   protoporphyrinogen [cytoplasm] → protoporphyrinogen [mitochondrion]

4065. protoporphyrinogen IX transport (reversible) (r_2022_REV)
   protoporphyrinogen [mitochondrion] → protoporphyrinogen [cytoplasm]

4066. r_0942No1
   1.97006e-05 prot_P40012 [cytoplasm] + 3 oxygen [mitochondrion] + 2 protoporphyrinogen [mitochondrion] → 6 H2O [mitochondrion] + 2 protoporphyrin [mitochondrion]

4067. arm_r_0307
   ammonium [cytoplasm] + ATP [cytoplasm] + UTP [cytoplasm] → pmet_r_0307 [cell envelope]

4068. r_0307No1
   pmet_r_0307 [cell envelope] + 1.98413e-05 prot_P0C5K9 [cell envelope] → ADP [cytoplasm] + CTP [cytoplasm] + 2 H+ [cytoplasm] + phosphate [cytoplasm]

4069. r_0307No2
   pmet_r_0307 [cell envelope] + 1.98413e-05 prot_P38627 [cell envelope] → ADP [cytoplasm] + CTP [cytoplasm] + 2 H+ [cytoplasm] + phosphate [cytoplasm]

4070. r_0334No1
   0.00414594 prot_Q03941 [cytoplasm] + 3'-dephospho-CoA [mitochondrion] + ATP [mitochondrion] → ADP [mitochondrion] + CoA [mitochondrion] + H+ [mitochondrion]

4071. r_0348No1
   7.25268e-08 prot_Q12154 [lipid particle] + 7,8-dihydroneopterin 3'-phosphate [cytoplasm] + H2O [cytoplasm] → 7,8-dihydroneopterin [cytoplasm] + phosphate [cytoplasm]

4072. dhnpt transport (r_1738)
   7,8-dihydroneopterin [cytoplasm] → 7,8-dihydroneopterin [mitochondrion]

4073. dhnpt transport (reversible) (r_1738_REV)
   7,8-dihydroneopterin [mitochondrion] → 7,8-dihydroneopterin [cytoplasm]

4074. r_0347No1
   0.00223474 prot_P53848 [cytoplasm] + 7,8-dihydroneopterin [mitochondrion] → 2-amino-6-(hydroxymethyl)-7,8-dihydropteridin-4-ol [mitochondrion] + glycolaldehyde [mitochondrion]

4075. r_0017No1
   0.00223474 prot_P53848 [cytoplasm] + 2-amino-6-(hydroxymethyl)-7,8-dihydropteridin-4-ol [mitochondrion] + ATP [mitochondrion] → (2-amino-4-hydroxy-7,8-dihydropteridin-6-yl)methyl trihydrogen diphosphate [mitochondrion] + AMP [mitochondrion] + H+ [mitochondrion]

4076. r_0351No1
   0.00254842 prot_P53848 [cytoplasm] + (2-amino-4-hydroxy-7,8-dihydropteridin-6-yl)methyl trihydrogen diphosphate [mitochondrion] + 4-aminobenzoate [mitochondrion] → 7,8-dihydropteroate [mitochondrion] + diphosphate [mitochondrion]

4077. dihydropteroate transport (reversible) (r_1745_REV)
   7,8-dihydropteroate [mitochondrion] → 7,8-dihydropteroate [cytoplasm]

4078. dihydropteroate transport (r_1745)
   7,8-dihydropteroate [cytoplasm] → 7,8-dihydropteroate [mitochondrion]

4079. r_0350No1
   0.00254842 prot_P53848 [cytoplasm] + 2-amino-6-(hydroxymethyl)-7,8-dihydropteridin-4-ol [mitochondrion] + 4-aminobenzoate [mitochondrion] → 7,8-dihydropteroate [mitochondrion] + H2O [mitochondrion]

4080. glycoaldehyde transport (reversible) (r_1812_REV)
   glycolaldehyde [mitochondrion] → glycolaldehyde [cytoplasm]

4081. glycoaldehyde transport (r_1812)
   glycolaldehyde [cytoplasm] → glycolaldehyde [mitochondrion]

4082. glycoaldehyde transport (reversible) (r_1813_REV)
   glycolaldehyde [cytoplasm] → glycolaldehyde [extracellular]

4083. glycoaldehyde transport (r_1813)
   glycolaldehyde [extracellular] → glycolaldehyde [cytoplasm]

4084. r_0352No1
   3.66461e-06 prot_P39522 [lipid particle] + (R)-2,3-dihydroxy-3-methylbutanoate [mitochondrion] → 3-methyl-2-oxobutanoate [mitochondrion] + H2O [mitochondrion]

4085. r_0353No1
   3.66461e-06 prot_P39522 [lipid particle] + (2R,3R)-2,3-dihydroxy-3-methylpentanoate [mitochondrion] → (S)-3-methyl-2-oxopentanoate [mitochondrion] + H2O [mitochondrion]

4086. arm_r_0354
   ATP [cytoplasm] + glycerone [cytoplasm] → pmet_r_0354 [lipid particle]

4087. r_0354No1
   pmet_r_0354 [lipid particle] + 1.15117e-05 prot_P43550 [lipid particle] → ADP [cytoplasm] + dihydroxyacetone phosphate [cytoplasm] + H+ [cytoplasm]

4088. r_0354No2
   pmet_r_0354 [lipid particle] + 1.15117e-05 prot_P54838 [lipid particle] → ADP [cytoplasm] + dihydroxyacetone phosphate [cytoplasm] + H+ [cytoplasm]

4089. r_0364No1
   2.89352e-05 prot_P33317 [lipid particle] + dUTP [cytoplasm] + H2O [cytoplasm] → diphosphate [cytoplasm] + dUMP [cytoplasm] + H+ [cytoplasm]

4090. dUMP transport (r_1752)
   dUMP [cytoplasm] → dUMP [nucleus]

4091. dUMP transport (reversible) (r_1752_REV)
   dUMP [nucleus] → dUMP [cytoplasm]

4092. r_1080No1
   6.77507e-07 prot_P15700 [cytoplasm] + ATP [nucleus] + dUMP [nucleus] → ADP [nucleus] + dUDP [nucleus]

4093. dUDP diffusion (reversible) (r_1751_REV)
   dUDP [nucleus] → dUDP [cytoplasm]

4094. dUDP diffusion (r_1751)
   dUDP [cytoplasm] → dUDP [nucleus]

4095. arm_r_0370
   (1->3)-beta-D-glucan [extracellular] + H2O [extracellular] → pmet_r_0370 [lipid particle]

4096. r_0370No1
   pmet_r_0370 [lipid particle] + 6.99692e-05 prot_Q07793 [lipid particle] → D-glucose [extracellular]

4097. glucose transport (r_1166)
   D-glucose [extracellular] → D-glucose [cytoplasm]
   Genes: HXT15 or MPH2 or HXT7 or HXT6 or HXT3 or STL1 or HXT13 or HXT10 or HXT4 or HXT1 or HXT5 or HXT8 or HXT9 or HXT16 or MPH3 or GAL2 or HXT2 or HXT17 or HXT11

4098. r_0370No2
   pmet_r_0370 [lipid particle] + 9.40026e-09 prot_P15703 [lipid particle] → D-glucose [extracellular]

4099. r_0370No3
   pmet_r_0370 [lipid particle] + 9.40026e-09 prot_P23776 [lipid particle] → D-glucose [extracellular]

4100. r_0370No4
   pmet_r_0370 [lipid particle] + 1.78063e-08 prot_P53753 [lipid particle] → D-glucose [extracellular]

4101. r_0370No5
   pmet_r_0370 [lipid particle] + 9.40026e-09 prot_P32603 [lipid particle] → D-glucose [extracellular]

4102. r_0482No1
   3.08642e-07 prot_P41921 [cytoplasm] + 3.08642e-07 prot_Q02784 [cytoplasm] + glutathione disulfide [mitochondrion] + H+ [mitochondrion] + NADPH [mitochondrion] → 2 glutathione [mitochondrion] + NADP(+) [mitochondrion]

4103. r_0554No1
   2.83736e-07 prot_Q12320 [cytoplasm] + (R)-S-lactoylglutathione [mitochondrion] + H2O [mitochondrion] → (R)-lactate [mitochondrion] + glutathione [mitochondrion] + H+ [mitochondrion]

4104. r_0566No1
   2.5025e-05 prot_P00937 [endoplasmic reticulum membrane] + 1-(2-carboxyphenylamino)-1-deoxy-D-ribulose 5-phosphate [cytoplasm] + H+ [cytoplasm] → 1-C-(indol-3-yl)glycerol 3-phosphate [cytoplasm] + CO2 [cytoplasm] + H2O [cytoplasm]

4105. r_0567No3
   pmet_r_0567 [cytoplasm] + 4.48029e-06 prot_P16467 [lipid particle] → CO2 [cytoplasm] + indol-3-ylacetaldehyde [cytoplasm]

4106. indole-3-acetaldehyde transport (r_1844)
   indol-3-ylacetaldehyde [cytoplasm] → indol-3-ylacetaldehyde [mitochondrion]

4107. indole-3-acetaldehyde transport (reversible) (r_1844_REV)
   indol-3-ylacetaldehyde [mitochondrion] → indol-3-ylacetaldehyde [cytoplasm]

4108. indole-3-acetaldehyde transport (r_1845)
   indol-3-ylacetaldehyde [cytoplasm] → indol-3-ylacetaldehyde [extracellular]

4109. indole-3-acetaldehyde transport (reversible) (r_1845_REV)
   indol-3-ylacetaldehyde [extracellular] → indol-3-ylacetaldehyde [cytoplasm]

4110. r_0176No1
   5.24109e-06 prot_P46367 [endoplasmic reticulum] + H2O [mitochondrion] + indol-3-ylacetaldehyde [mitochondrion] + NAD [mitochondrion] → 2 H+ [mitochondrion] + indole-3-acetate [mitochondrion] + NADH [mitochondrion]

4111. r_0569No1
   1.06838e-06 prot_P28239 [cytoplasm] + diphosphate [mitochondrion] + H2O [mitochondrion] → H+ [mitochondrion] + 2 phosphate [mitochondrion]

4112. r_0616No1
   6.31313e-08 prot_P40015 [cytoplasm] + H2O [mitochondrion] + inositol-P-ceramide A (C24) [mitochondrion] → 1D-myo-inositol 3-phosphate [mitochondrion] + ceramide-1 (C24) [mitochondrion]

4113. r_0617No1
   6.31313e-08 prot_P40015 [cytoplasm] + H2O [mitochondrion] + inositol-P-ceramide A (C26) [mitochondrion] → 1D-myo-inositol 3-phosphate [mitochondrion] + ceramide-1 (C26) [mitochondrion]

4114. r_0618No1
   6.31313e-08 prot_P40015 [cytoplasm] + H2O [mitochondrion] + inositol-P-ceramide B' (C24) [mitochondrion] → 1D-myo-inositol 3-phosphate [mitochondrion] + ceramide-2' (C24) [mitochondrion]

4115. r_0619No1
   6.31313e-08 prot_P40015 [cytoplasm] + H2O [mitochondrion] + inositol-P-ceramide B' (C26) [mitochondrion] → 1D-myo-inositol 3-phosphate [mitochondrion] + ceramide-2' (C26) [mitochondrion]

4116. r_0620No1
   6.31313e-08 prot_P40015 [cytoplasm] + H2O [mitochondrion] + inositol-P-ceramide B (C24) [mitochondrion] → 1D-myo-inositol 3-phosphate [mitochondrion] + ceramide-2 (C24) [mitochondrion]

4117. r_0621No1
   6.31313e-08 prot_P40015 [cytoplasm] + H2O [mitochondrion] + inositol-P-ceramide B (C26) [mitochondrion] → 1D-myo-inositol 3-phosphate [mitochondrion] + ceramide-2 (C26) [mitochondrion]

4118. r_0622No1
   6.31313e-08 prot_P40015 [cytoplasm] + H2O [mitochondrion] + inositol-P-ceramide C (C24) [mitochondrion] → 1D-myo-inositol 3-phosphate [mitochondrion] + ceramide-3 (C24) [mitochondrion]

4119. r_0623No1
   6.31313e-08 prot_P40015 [cytoplasm] + H2O [mitochondrion] + inositol-P-ceramide C (C26) [mitochondrion] → 1D-myo-inositol 3-phosphate [mitochondrion] + ceramide-3 (C26) [mitochondrion]

4120. r_0624No1
   6.31313e-08 prot_P40015 [cytoplasm] + H2O [mitochondrion] + inositol-P-ceramide D (C24) [mitochondrion] → 1D-myo-inositol 3-phosphate [mitochondrion] + ceramide-4 (C24) [mitochondrion]

4121. r_0625No1
   6.31313e-08 prot_P40015 [cytoplasm] + H2O [mitochondrion] + inositol-P-ceramide D (C26) [mitochondrion] → 1D-myo-inositol 3-phosphate [mitochondrion] + ceramide-4 (C26) [mitochondrion]

4122. r_0626No1
   6.31313e-08 prot_P40015 [cytoplasm] + H2O [mitochondrion] + mannosylinositol phosphorylceramide A (C24) [mitochondrion] → ceramide-1 (C24) [mitochondrion] + mannose-1D-myo-inositol 1-phosphate [mitochondrion]

4123. r_0627No1
   6.31313e-08 prot_P40015 [cytoplasm] + H2O [mitochondrion] + mannosylinositol phosphorylceramide A (C26) [mitochondrion] → ceramide-1 (C26) [mitochondrion] + mannose-1D-myo-inositol 1-phosphate [mitochondrion]

4124. r_0628No1
   6.31313e-08 prot_P40015 [cytoplasm] + H2O [mitochondrion] + mannosylinositol phosphorylceramide B' (C24) [mitochondrion] → ceramide-2' (C24) [mitochondrion] + mannose-1D-myo-inositol 1-phosphate [mitochondrion]

4125. r_0629No1
   6.31313e-08 prot_P40015 [cytoplasm] + H2O [mitochondrion] + mannosylinositol phosphorylceramide B' (C26) [mitochondrion] → ceramide-2' (C26) [mitochondrion] + mannose-1D-myo-inositol 1-phosphate [mitochondrion]

4126. r_0630No1
   6.31313e-08 prot_P40015 [cytoplasm] + H2O [mitochondrion] + mannosylinositol phosphorylceramide B (C24) [mitochondrion] → ceramide-2 (C24) [mitochondrion] + mannose-1D-myo-inositol 1-phosphate [mitochondrion]

4127. r_0631No1
   6.31313e-08 prot_P40015 [cytoplasm] + H2O [mitochondrion] + mannosylinositol phosphorylceramide B (C26) [mitochondrion] → ceramide-2 (C26) [mitochondrion] + mannose-1D-myo-inositol 1-phosphate [mitochondrion]

4128. r_0632No1
   6.31313e-08 prot_P40015 [cytoplasm] + H2O [mitochondrion] + mannosylinositol phosphorylceramide C (C24) [mitochondrion] → ceramide-3 (C24) [mitochondrion] + mannose-1D-myo-inositol 1-phosphate [mitochondrion]

4129. r_0633No1
   6.31313e-08 prot_P40015 [cytoplasm] + H2O [mitochondrion] + mannosylinositol phosphorylceramide C (C26) [mitochondrion] → ceramide-3 (C26) [mitochondrion] + mannose-1D-myo-inositol 1-phosphate [mitochondrion]

4130. r_0634No1
   6.31313e-08 prot_P40015 [cytoplasm] + H2O [mitochondrion] + mannosylinositol phosphorylceramide D (C24) [mitochondrion] → ceramide-4 (C24) [mitochondrion] + mannose-1D-myo-inositol 1-phosphate [mitochondrion]

4131. r_0635No1
   6.31313e-08 prot_P40015 [cytoplasm] + H2O [mitochondrion] + mannosylinositol phosphorylceramide D (C26) [mitochondrion] → ceramide-4 (C26) [mitochondrion] + mannose-1D-myo-inositol 1-phosphate [mitochondrion]

4132. r_0636No1
   6.31313e-08 prot_P40015 [cytoplasm] + H2O [mitochondrion] + inositol phosphomannosylinositol phosphoceramide A (C24) [mitochondrion] → ceramide-1 (C24) [mitochondrion] + mannose-(1D-myo-inositol 1-phosphate)2 [mitochondrion]

4133. r_0637No1
   6.31313e-08 prot_P40015 [cytoplasm] + H2O [mitochondrion] + inositol phosphomannosylinositol phosphoceramide A (C26) [mitochondrion] → ceramide-1 (C26) [mitochondrion] + mannose-(1D-myo-inositol 1-phosphate)2 [mitochondrion]

4134. r_0638No1
   6.31313e-08 prot_P40015 [cytoplasm] + H2O [mitochondrion] + inositol phosphomannosylinositol phosphoceramide B' (C24) [mitochondrion] → ceramide-2' (C24) [mitochondrion] + mannose-(1D-myo-inositol 1-phosphate)2 [mitochondrion]

4135. r_0639No1
   6.31313e-08 prot_P40015 [cytoplasm] + H2O [mitochondrion] + inositol phosphomannosylinositol phosphoceramide B' (C26) [mitochondrion] → ceramide-2' (C26) [mitochondrion] + mannose-(1D-myo-inositol 1-phosphate)2 [mitochondrion]

4136. r_0640No1
   6.31313e-08 prot_P40015 [cytoplasm] + H2O [mitochondrion] + inositol phosphomannosylinositol phosphoceramide B (C24) [mitochondrion] → ceramide-2 (C24) [mitochondrion] + mannose-(1D-myo-inositol 1-phosphate)2 [mitochondrion]

4137. r_0641No1
   6.31313e-08 prot_P40015 [cytoplasm] + H2O [mitochondrion] + inositol phosphomannosylinositol phosphoceramide B (C26) [mitochondrion] → ceramide-2 (C26) [mitochondrion] + mannose-(1D-myo-inositol 1-phosphate)2 [mitochondrion]

4138. r_0642No1
   6.31313e-08 prot_P40015 [cytoplasm] + H2O [mitochondrion] + inositol phosphomannosylinositol phosphoceramide C (C24) [mitochondrion] → ceramide-3 (C24) [mitochondrion] + mannose-(1D-myo-inositol 1-phosphate)2 [mitochondrion]

4139. r_0643No1
   6.31313e-08 prot_P40015 [cytoplasm] + H2O [mitochondrion] + inositol phosphomannosylinositol phosphoceramide C (C26) [mitochondrion] → ceramide-3 (C26) [mitochondrion] + mannose-(1D-myo-inositol 1-phosphate)2 [mitochondrion]

4140. r_0644No1
   6.31313e-08 prot_P40015 [cytoplasm] + H2O [mitochondrion] + inositol phosphomannosylinositol phosphoceramide D (C24) [mitochondrion] → ceramide-4 (C24) [mitochondrion] + mannose-(1D-myo-inositol 1-phosphate)2 [mitochondrion]

4141. r_0645No1
   6.31313e-08 prot_P40015 [cytoplasm] + H2O [mitochondrion] + inositol phosphomannosylinositol phosphoceramide D (C26) [mitochondrion] → ceramide-4 (C26) [mitochondrion] + mannose-(1D-myo-inositol 1-phosphate)2 [mitochondrion]

4142. r_0730No1
   1.11111e-05 prot_P22438 [cytoplasm] + ATP [mitochondrion] + L-methionine [mitochondrion] + tRNA(Met), mitchondrial [mitochondrion] → AMP [mitochondrion] + diphosphate [mitochondrion] + Met-tRNA(Met) [mitochondrion]

4143. r_0764No1
   0.111111 prot_P53164 [cytoplasm] + H2O [peroxisome] + NAD [peroxisome] → AMP [peroxisome] + 2 H+ [peroxisome] + NMN [peroxisome]

4144. arm_r_0766
   ATP [mitochondrion] + NAD [mitochondrion] → pmet_r_0766 [cytoplasm]

4145. r_0766No1
   pmet_r_0766 [cytoplasm] + 0.000330688 prot_P32622 [cytoplasm] → ADP [mitochondrion] + H+ [mitochondrion] + NADP(+) [mitochondrion]

4146. r_0766No2
   pmet_r_0766 [cytoplasm] + 6.96185e-07 prot_P21373 [cytoplasm] → ADP [mitochondrion] + H+ [mitochondrion] + NADP(+) [mitochondrion]

4147. r_0766No3
   pmet_r_0766 [cytoplasm] + 0.000330688 prot_Q06892 [cytoplasm] → ADP [mitochondrion] + H+ [mitochondrion] + NADP(+) [mitochondrion]

4148. arm_r_0767
   H2O [nucleus] + NAD [nucleus] → pmet_r_0767 [cytoplasm]

4149. r_0767No1
   pmet_r_0767 [cytoplasm] + 1.72533e-06 prot_P06700 [cytoplasm] → ADP-ribose [nucleus] + H+ [nucleus] + nicotinamide [nucleus]

4150. nicotinamide diffusion (reversible) (r_1966_REV)
   nicotinamide [nucleus] → nicotinamide [cytoplasm]

4151. nicotinamide diffusion (r_1966)
   nicotinamide [cytoplasm] → nicotinamide [nucleus]

4152. r_0767No2
   pmet_r_0767 [cytoplasm] + 1.72533e-06 prot_P53688 [cytoplasm] → ADP-ribose [nucleus] + H+ [nucleus] + nicotinamide [nucleus]

4153. r_0767No3
   pmet_r_0767 [cytoplasm] + 1.72533e-06 prot_P53685 [cytoplasm] → ADP-ribose [nucleus] + H+ [nucleus] + nicotinamide [nucleus]

4154. r_0767No4
   pmet_r_0767 [cytoplasm] + 1.72533e-06 prot_P53687 [cytoplasm] → ADP-ribose [nucleus] + H+ [nucleus] + nicotinamide [nucleus]

4155. r_0767No5
   pmet_r_0767 [cytoplasm] + 1.72533e-06 prot_P53686 [cytoplasm] → ADP-ribose [nucleus] + H+ [nucleus] + nicotinamide [nucleus]

4156. arm_r_0770
   H+ [cytoplasm] + NADH [cytoplasm] + ubiquinone-6 [mitochondrion] → pmet_r_0770 [cytoplasm]

4157. r_0770No1
   pmet_r_0770 [cytoplasm] + 5.55556e-07 prot_Q07500 [cytoplasm] → NAD [cytoplasm] + ubiquinol-6 [mitochondrion]

4158. r_0770No2
   pmet_r_0770 [cytoplasm] + 5.55556e-07 prot_P40215 [cytoplasm] → NAD [cytoplasm] + ubiquinol-6 [mitochondrion]

4159. arm_r_0772
   ATP [mitochondrion] + NADH [mitochondrion] → pmet_r_0772 [cytoplasm]

4160. r_0772No1
   pmet_r_0772 [cytoplasm] + 1.72533e-05 prot_P32622 [cytoplasm] → ADP [mitochondrion] + H+ [mitochondrion] + NADPH [mitochondrion]

4161. r_0772No2
   pmet_r_0772 [cytoplasm] + 6.96185e-07 prot_P21373 [cytoplasm] → ADP [mitochondrion] + H+ [mitochondrion] + NADPH [mitochondrion]

4162. r_0772No3
   pmet_r_0772 [cytoplasm] + 1.72533e-05 prot_Q06892 [cytoplasm] → ADP [mitochondrion] + H+ [mitochondrion] + NADPH [mitochondrion]

4163. r_0773No1
   5.55556e-07 prot_P32340 [cytoplasm] + H+ [mitochondrion] + NADH [mitochondrion] + ubiquinone-6 [mitochondrion] → NAD [mitochondrion] + ubiquinol-6 [mitochondrion]

4164. r_0791No1
   7.25268e-08 prot_P32621 [cytoplasm] + H2O [golgi] + UDP [golgi] → H+ [golgi] + phosphate [golgi] + UMP [golgi]

4165. r_0810No1
   7.25268e-08 prot_P32621 [cytoplasm] + GDP [golgi] + H2O [golgi] → GMP [golgi] + H+ [golgi] + phosphate [golgi]

4166. GDP-mannose antiport (r_1165)
   GDP-alpha-D-mannose [cytoplasm] + GMP [golgi] → GDP-alpha-D-mannose [golgi] + GMP [cytoplasm]
   Genes: VRG4

4167. GDP-alpha-D-mannose transport (reversible) (r_1803_REV)
   GDP-alpha-D-mannose [golgi] → GDP-alpha-D-mannose [cytoplasm]

4168. GDP-alpha-D-mannose transport (r_1803)
   GDP-alpha-D-mannose [cytoplasm] → GDP-alpha-D-mannose [golgi]

4169. arm_r_0192
   beta-D-mannosyldiacetylchitobiosyldiphosphodolichol [golgi] + GDP-alpha-D-mannose [golgi] → pmet r 0192 [endoplasmic reticulum membrane]

4170. r_0192No1
   pmet r 0192 [endoplasmic reticulum membrane] + 3.91788e-06 prot_P38131 [endoplasmic reticulum membrane] → alpha-D-mannosyl-beta-D-mannosyldiacetylchitobiosyldiphosphodolichol [golgi] + GDP [golgi] + H+ [golgi]

4171. r_0192No2
   pmet r 0192 [endoplasmic reticulum membrane] + 3.91788e-06 prot_P38130 [endoplasmic reticulum membrane] → alpha-D-mannosyl-beta-D-mannosyldiacetylchitobiosyldiphosphodolichol [golgi] + GDP [golgi] + H+ [golgi]

4172. r_0192No3
   pmet r 0192 [endoplasmic reticulum membrane] + 3.91788e-06 prot_P27809 [endoplasmic reticulum membrane] → alpha-D-mannosyl-beta-D-mannosyldiacetylchitobiosyldiphosphodolichol [golgi] + GDP [golgi] + H+ [golgi]

4173. r_0192No4
   pmet r 0192 [endoplasmic reticulum membrane] + 3.91788e-06 prot_P26725 [endoplasmic reticulum membrane] → alpha-D-mannosyl-beta-D-mannosyldiacetylchitobiosyldiphosphodolichol [golgi] + GDP [golgi] + H+ [golgi]

4174. r_0192No5
   pmet r 0192 [endoplasmic reticulum membrane] + 3.91788e-06 prot_P33550 [lipid particle] → alpha-D-mannosyl-beta-D-mannosyldiacetylchitobiosyldiphosphodolichol [golgi] + GDP [golgi] + H+ [golgi]

4175. r_0192No6
   pmet r 0192 [endoplasmic reticulum membrane] + 3.91788e-06 prot_P53966 [lipid particle] → alpha-D-mannosyl-beta-D-mannosyldiacetylchitobiosyldiphosphodolichol [golgi] + GDP [golgi] + H+ [golgi]

4176. r_0192No7
   pmet r 0192 [endoplasmic reticulum membrane] + 3.91788e-06 prot_P27810 [lipid particle] → alpha-D-mannosyl-beta-D-mannosyldiacetylchitobiosyldiphosphodolichol [golgi] + GDP [golgi] + H+ [golgi]

4177. r_0192No8
   pmet r 0192 [endoplasmic reticulum membrane] + 3.91788e-06 prot_P54070 [lipid particle] → alpha-D-mannosyl-beta-D-mannosyldiacetylchitobiosyldiphosphodolichol [golgi] + GDP [golgi] + H+ [golgi]

4178. r_0228No1
   3.91788e-06 prot_P16661 [cell envelope] + GDP-alpha-D-mannose [cytoplasm] + N,N'-diacetylchitobiosyldiphosphodolichol [cytoplasm] → beta-D-mannosyldiacetylchitobiosyldiphosphodolichol [cytoplasm] + GDP [cytoplasm]

4179. r_0943No1
   2.44523e-06 prot_Q04179 [cytoplasm] + 2.44523e-06 prot_Q05788 [cytoplasm] + 2.44523e-06 prot_Q07938 [lipid particle] + nicotinamide ribose [cytoplasm] + phosphate [cytoplasm] → alpha-D-ribose 1-phosphate [cytoplasm] + H+ [cytoplasm] + nicotinamide [cytoplasm]

4180. r_0959No3
   pmet_r_0959 [cytoplasm] + 4.48029e-06 prot_P16467 [lipid particle] → acetaldehyde [cytoplasm] + CO2 [cytoplasm]

4181. acetaldehyde transport (reversible) (r_1632_REV)
   acetaldehyde [cytoplasm] → acetaldehyde [mitochondrion]

4182. acetaldehyde transport (r_1632)
   acetaldehyde [mitochondrion] → acetaldehyde [cytoplasm]

4183. acetaldehyde transport (reversible) (r_1633_REV)
   acetaldehyde [cytoplasm] → acetaldehyde [extracellular]

4184. acetaldehyde transport (r_1633)
   acetaldehyde [extracellular] → acetaldehyde [cytoplasm]

4185. arm_r_0095
   2 acetaldehyde [cytoplasm] → pmet_r_0095 [mitochondrion]

4186. r_0095No1
   pmet_r_0095 [mitochondrion] + 4.48029e-06 prot_P26263 [cytoplasm] → (R)-acetoin [cytoplasm]

4187. r_0095No2
   pmet_r_0095 [mitochondrion] + 4.48029e-06 prot_P06169 [cytoplasm] → (R)-acetoin [cytoplasm]

4188. r_0095No3
   pmet_r_0095 [mitochondrion] + 4.48029e-06 prot_P16467 [lipid particle] → (R)-acetoin [cytoplasm]

4189. arm_r_0165
   acetaldehyde [mitochondrion] + H+ [mitochondrion] + NADH [mitochondrion] → pmet_r_0165 [cytoplasm]

4190. r_0165No1
   pmet_r_0165 [cytoplasm] + 3.08642e-07 prot_P10127 [cytoplasm] → ethanol [mitochondrion] + NAD [mitochondrion]

4191. ethanol transport, mitochondrial (reversible) (r_1763_REV)
   ethanol [mitochondrion] → ethanol [cytoplasm]

4192. ethanol transport (r_1762)
   ethanol [cytoplasm] → ethanol [extracellular]

4193. ethanol transport (reversible) (r_1762_REV)
   ethanol [extracellular] → ethanol [cytoplasm]

4194. ethanol transport, mitochondrial (r_1763)
   ethanol [cytoplasm] → ethanol [mitochondrion]

4195. r_0165No2
   pmet_r_0165 [cytoplasm] + 7.93651e-08 prot_P07246 [cytoplasm] → ethanol [mitochondrion] + NAD [mitochondrion]

4196. r_0174No1
   7.73754e-06 prot_P46367 [endoplasmic reticulum] + acetaldehyde [mitochondrion] + H2O [mitochondrion] + NAD [mitochondrion] → acetate [mitochondrion] + 2 H+ [mitochondrion] + NADH [mitochondrion]

4197. r_0960No3
   pmet_r_0960 [cytoplasm] + 4.48029e-06 prot_P16467 [lipid particle] → (R)-acetoin [cytoplasm] + CO2 [cytoplasm]

4198. arm_r_0975
   ADP [nucleus] + TRX1 [nucleus] → pmet_r_0975 [cytoplasm]

4199. r_0975No1
   pmet_r_0975 [cytoplasm] + 2.15332e-05 prot_P21524 [cytoplasm] → dADP [nucleus] + H2O [nucleus] + TRX1 disulphide [nucleus]

4200. dADP transport (reversible) (r_1720_REV)
   dADP [nucleus] → dADP [cytoplasm]

4201. dADP transport (r_1720)
   dADP [cytoplasm] → dADP [nucleus]

4202. r_0975No2
   pmet_r_0975 [cytoplasm] + 2.15332e-05 prot_P49723 [cytoplasm] → dADP [nucleus] + H2O [nucleus] + TRX1 disulphide [nucleus]

4203. r_0975No3
   pmet_r_0975 [cytoplasm] + 2.15332e-05 prot_P21672 [cytoplasm] → dADP [nucleus] + H2O [nucleus] + TRX1 disulphide [nucleus]

4204. r_0975No4
   pmet_r_0975 [cytoplasm] + 2.15332e-05 prot_P09938 [cytoplasm] → dADP [nucleus] + H2O [nucleus] + TRX1 disulphide [nucleus]

4205. arm_r_0979
   GDP [nucleus] + TRX1 [nucleus] → pmet_r_0979 [cytoplasm]

4206. r_0979No1
   pmet_r_0979 [cytoplasm] + 2.15332e-05 prot_P21524 [cytoplasm] → dGDP [nucleus] + H2O [nucleus] + TRX1 disulphide [nucleus]

4207. dGDP transport (reversible) (r_1737_REV)
   dGDP [nucleus] → dGDP [cytoplasm]

4208. dGDP transport (r_1737)
   dGDP [cytoplasm] → dGDP [nucleus]

4209. r_0979No2
   pmet_r_0979 [cytoplasm] + 2.15332e-05 prot_P49723 [cytoplasm] → dGDP [nucleus] + H2O [nucleus] + TRX1 disulphide [nucleus]

4210. r_0979No3
   pmet_r_0979 [cytoplasm] + 2.15332e-05 prot_P21672 [cytoplasm] → dGDP [nucleus] + H2O [nucleus] + TRX1 disulphide [nucleus]

4211. r_0979No4
   pmet_r_0979 [cytoplasm] + 2.15332e-05 prot_P09938 [cytoplasm] → dGDP [nucleus] + H2O [nucleus] + TRX1 disulphide [nucleus]

4212. r_1024No1
   8.09848e-08 prot_P00724 [cytoplasm] + H2O [extracellular] + sucrose [extracellular] → D-fructose [extracellular] + D-glucose [extracellular]

4213. D-fructose transport (r_1134)
   D-fructose [extracellular] + H+ [extracellular] → D-fructose [cytoplasm] + H+ [cytoplasm]
   Genes: HXT15 or HXT7 or HXT6 or HXT3 or HXT13 or HXT10 or HXT4 or HXT1 or HXT5 or HXT8 or HXT9 or HXT16 or HXT2 or HXT17 or HXT11

4214. r_1032No1
   4.02576e-06 prot_P24031 [cytoplasm] + 2 H2O [extracellular] + TDP [extracellular] → H+ [extracellular] + 2 phosphate [extracellular] + thiamine [extracellular]